278197.12 (emmamglass/ProbioticsAndWomensHealth): Exchange and demand reactions
Organism: Pediococcus pentosaceus ATCC 25745
52 reactions.

Boundary reactions, extracellular, both ways: Folate; Sulfite; L-Tryptophan; PAN; L-Proline; Deoxyadenosine; Nitrite; Mg; Deoxycytidine; Na+; L-Cysteine; Cl-; L-Leucine; Riboflavin; Nitrate; Nicotinamide; D-Fructose; Thiamin; Pyridoxol; L-Valine; Mn2+; BIOT; Ca2+; Phosphate; Fe2+; Deoxyuridine; Sulfate; Co2+; L-Histidine; Citrulline; K+; 5-Hydroxyisourate; L-Glutamate; L-Tyrosine; L-Phenylalanine; L-Methionine; H+; H2O; D-mannose-6-phosphate; L-Alanine; L-Arginine; L-Asparagine; L-Aspartate; L-Glutamine; Glycine; L-Isoleucine; L-Lysine; L-Serine; L-Threonine; D-Glucose; Ubiquinone-8.

Boundary reactions, cytosol, leaves the system: Biomass.